Pathway: Biosynthesis of nucleotide sugars - Halomonas kashgarensis
KEGG pathway hka01250
Organism: Halomonas kashgarensis (Prokaryotes > Bacteria > other Gammaproteobacteria > Halomonas)
Derived from the reference map by orthology, which does not show that the pathway is active here.
Only part of this genome's gene assignments is listed here.
Class: Pathway map

## UDP-GlcNAc biosynthesis, prokaryotes, Fru-6P => UDP-GlcNAc (module M00909, complete in this genome)
(1) D-Fructose 6-phosphate => D-Glucosamine 6-phosphate. L-Glutamine + D-Fructose 6-phosphate <=> L-Glutamate + D-Glucosamine 6-phosphate (R00768, EC 2.6.1.16). Catalysed by glutamine---fructose-6-phosphate transaminase (isomerizing): glmS (R5M92_15805).
(2) D-Glucosamine 6-phosphate => alpha-D-Glucosamine 1-phosphate. Reaction R02060.
(3) alpha-D-Glucosamine 1-phosphate => N-Acetyl-alpha-D-glucosamine 1-phosphate. Acetyl-CoA + alpha-D-Glucosamine 1-phosphate <=> CoA + N-Acetyl-alpha-D-glucosamine 1-phosphate (R05332, EC 2.3.1.157). Catalysed by bifunctional UDP-N-acetylglucosamine pyrophosphorylase / glucosamine-1-phosphate N-acetyltransferase: glmU (R5M92_15810).
(4) N-Acetyl-alpha-D-glucosamine 1-phosphate => UDP-N-acetyl-alpha-D-glucosamine. UTP + N-Acetyl-alpha-D-glucosamine 1-phosphate <=> Diphosphate + UDP-N-acetyl-alpha-D-glucosamine (R00416, EC 2.7.7.23). Catalysed by bifunctional UDP-N-acetylglucosamine pyrophosphorylase / glucosamine-1-phosphate N-acetyltransferase: glmU.

## dTDP-L-Rha biosynthesis, Glc-1P => dTDP-L-Rha (module M00793, complete in this genome)
(1) D-Glucose 1-phosphate => dTDP-glucose. Reaction R02328.
(2) dTDP-glucose => dTDP-4-oxo-6-deoxy-D-glucose. dTDP-glucose <=> dTDP-4-oxo-6-deoxy-D-glucose + H2O (R06513, EC 4.2.1.46). Catalysed by dTDP-glucose 4,6-dehydratase: rfbB (R5M92_13440).
(3) dTDP-4-oxo-6-deoxy-D-glucose <=> dTDP-4-dehydro-beta-L-rhamnose (R06514, EC 5.1.3.13). Catalysed by dTDP-4-dehydrorhamnose 3,5-epimerase: rfbC (R5M92_13455).
(4) dTDP-4-dehydro-beta-L-rhamnose => dTDP-L-rhamnose. Reaction R02777.

## ADP-LDmanHep biosynthesis, sedoheptulose-7P => ADP-LDmanHep (module M00064, partly present)
(1) Sedoheptulose 7-phosphate => D-glycero-beta-D-manno-Heptose 7-phosphate. Reaction R05645.
(2) D-glycero-beta-D-manno-Heptose 7-phosphate => D-glycero-beta-D-manno-Heptose 1,7-bisphosphate. ATP + D-glycero-beta-D-manno-Heptose 7-phosphate <=> ADP + D-glycero-beta-D-manno-Heptose 1,7-bisphosphate (R05646, EC 2.7.1.167). Catalysed by D-beta-D-heptose 7-phosphate kinase / D-beta-D-heptose 1-phosphate adenosyltransferase: hldE (R5M92_00090).
(3) D-glycero-beta-D-manno-Heptose 1,7-bisphosphate => D-glycero-beta-D-manno-Heptose 1-phosphate. Reaction R05647.
(4) D-glycero-beta-D-manno-Heptose 1-phosphate => ADP-D-glycero-beta-D-manno-heptose. ATP + D-glycero-beta-D-manno-Heptose 1-phosphate <=> Diphosphate + ADP-D-glycero-beta-D-manno-heptose (R05644, EC 2.7.7.70). Catalysed by D-beta-D-heptose 7-phosphate kinase / D-beta-D-heptose 1-phosphate adenosyltransferase: hldE.
(5) ADP-D-glycero-beta-D-manno-heptose <=> ADP-L-glycero-beta-D-manno-heptose (R05176, EC 5.1.3.20). Catalysed by ADP-L-glycero-D-manno-heptose 6-epimerase: rfaD (R5M92_00040).

## Further reactions
UDP-N-acetyl-alpha-D-glucosamine => UDP-N-acetyl-3-(1-carboxyvinyl)-D-glucosamine. Phosphoenolpyruvate + UDP-N-acetyl-alpha-D-glucosamine <=> UDP-N-acetyl-3-(1-carboxyvinyl)-D-glucosamine + Orthophosphate (R00660, EC 2.5.1.7). Catalysed by UDP-N-acetylglucosamine 1-carboxyvinyltransferase: murA (R5M92_06915).
D-Glucose 1-phosphate => CDP-glucose. CTP + D-Glucose 1-phosphate <=> Diphosphate + CDP-glucose (R00956, EC 2.7.7.33). Catalysed by glucose-1-phosphate cytidylyltransferase: rfbF (R5M92_01700).
D-Arabinose 5-phosphate => 3-Deoxy-D-manno-octulosonate 8-phosphate. 3-Deoxy-D-manno-octulosonate 8-phosphate + Orthophosphate <=> Phosphoenolpyruvate + D-Arabinose 5-phosphate + H2O (R03254, EC 2.5.1.55). Catalysed by 2-dehydro-3-deoxyphosphooctonate aldolase (KDO 8-P synthase): kdsA (R5M92_09240).
D-Glucose 1-phosphate => UDP-glucose. UTP + D-Glucose 1-phosphate <=> Diphosphate + UDP-glucose (R00289, EC 2.7.7.9). Catalysed by UTP--glucose-1-phosphate uridylyltransferase: galU (R5M92_04650).
alpha-D-Glucose 6-phosphate <=> D-Fructose 6-phosphate (R13199, EC 5.3.1.9). Catalysed by glucose-6-phosphate isomerase: pgi (R5M92_07290).

## Modules complete in this genome
dTDP-L-Rha biosynthesis, Glc-1P => dTDP-L-Rha (M00793)
UDP-GlcNAc biosynthesis, prokaryotes, Fru-6P => UDP-GlcNAc (M00909)
